SRR9205701.asm1 (Gibbons-Lab/2021_microbiome_course_data): Nicotinate and nicotinamide metabolism
Organism: an organism or community that the file does not name
3 reactions and 1 gene.
The model file names no subsystems; reactions are grouped by the subsystem or pathway that their identifiers have in BiGG, VMH, KEGG or MetaCyc, so a group may be only a fragment of its pathway.

1. L-aspartate oxidase, EC 1.4.1.21
   L-Aspartate + NAD+ => 2 H+ + Iminoaspartate + NADH  (cytosol)
   Genes: k141_44_33

2. L-aspartate oxidase, EC 1.4.1.21
   L-Aspartate + NADP+ => 2 H+ + Iminoaspartate + NADPH  (cytosol)
   Genes: k141_44_33

3. NAPRTase (rev), EC 2.4.2.11
   H+ + Nicotinate + 5-Phospho-alpha-D-ribose 1-diphosphate <=> Nicotinate D-ribonucleotide + Diphosphate  (cytosol)